A KEGG organism pathway
Organism: Streptococcus pneumoniae TIGR4 (virulent serotype 4) (Prokaryotes > Bacteria > Bacilli > Streptococcus)
Derived from the reference map by orthology, which does not show that the pathway is active here.

## Reactions
  Choline => Choline phosphate. ATP + Choline <=> ADP + Choline phosphate (R01021, EC 2.7.1.32). Catalysed by choline kinase: pck (SP_1269).
  Choline phosphate => CDP-choline. CTP + Choline phosphate <=> Diphosphate + CDP-choline (R01890, EC 2.7.7.15). Catalysed by choline-phosphate cytidylyltransferase: licC (SP_1267).
  CDP-choline + (FucNAc4N)1 (GalNAc)2 (Glc)1 (Rib-ol)1 (P)1 (PP-Und)1 => (Cho)1 (FucNAc4N)1 (GalNAc)2 (Glc)1 (Rib-ol)1 (P)2 (PP-Und)1. CDP-choline + G13199 <=> CMP + G13200 (R12821, EC 2.7.8.-). Catalysed by lipopolysaccharide cholinephosphotransferase: licD1 (SP_1273).
  (Cho)1 (FucNAc4N)1 (GalNAc)2 (Glc)1 (Rib-ol)1 (P)2 (PP-Und)1 + CDP-choline => (Cho)2 (FucNAc4N)1 (GalNAc)2 (Glc)1 (Rib-ol)1 (P)3 (PP-Und)1. CDP-choline + G13200 <=> CMP + G13201 (R12822, EC 2.7.8.-). Catalysed by teichoic acid cholinephosphotransferase: licD2 (SP_1274).
  (Cho)2 (FucNAc4N)1 (GalNAc)2 (Glc)1 (Rib-ol)1 (P)3 (PP-Und)1 => (Cho)4 (FucNAc4N)2 (GalNAc)4 (Glc)2 (Rib-ol)2 (*)1 (P)6 (PP-Und)1. n G13201 <=> (n-1) di-trans,poly-cis-Undecaprenyl diphosphate + G13202 (R12823, EC 2.4.1.-). Catalysed by teichoic acid polymerase: SP_1364.
  alpha-Glc-DAG + (Cho)4 (FucNAc4N)2 (GalNAc)4 (Glc)2 (Rib-ol)2 (*)1 (P)6 (PP-Und)1 => (Cho)4 (DAG)1 (FucNAc4N)2 (GalNAc)4 (Glc)3 (Rib-ol)2 (*)1 (P)6. G13202 + alpha-Glc-DAG <=> G13203 + di-trans,poly-cis-Undecaprenyl diphosphate (R12905). Catalysed by lipoteichoic acid ligase: SP_1893.
  di-trans,poly-cis-Undecaprenyl diphosphate => di-trans,poly-cis-Undecaprenyl phosphate. di-trans,poly-cis-Undecaprenyl diphosphate + H2O <=> di-trans,poly-cis-Undecaprenyl phosphate + Orthophosphate (R05627, EC 3.6.1.27). Catalysed by undecaprenyl-diphosphatase: bacA (SP_0457).
  D-Alanine + (DAG)1 (Glc)2 (GlcNAc)1 (Gro)2 (*)1 (P)2 => (Ala)1 (DAG)1 (Glc)2 (GlcNAc)1 (Gro)2 (*)1 (P)2. ATP + D-Alanine + G13185 <=> AMP + Diphosphate + G13186 (R12812, EC 6.1.1.13). Catalysed by D-alanine--poly(phosphoribitol) ligase subunit 1: dltA (SP_2176); membrane protein involved in D-alanine export: dltB (SP_2175); D-alanine transfer protein: dltD (SP_2173); D-alanine--poly(phosphoribitol) ligase subunit 2: dltC (SP_2174).
  D-Alanine + (DAG)1 (Gal)2 (Glc)1 (Gro)2 (*)1 (P)2 => (Ala)1 (DAG)1 (Gal)2 (Glc)1 (Gro)2 (*)1 (P)2. ATP + D-Alanine + G13192 <=> AMP + Diphosphate + G13193 (R12904, EC 6.1.1.13). Catalysed by D-alanine--poly(phosphoribitol) ligase subunit 1: dltA; membrane protein involved in D-alanine export: dltB; D-alanine transfer protein: dltD; D-alanine--poly(phosphoribitol) ligase subunit 2: dltC.
  di-trans,poly-cis-Undecaprenyl phosphate + UDP-AATGal => (FucNAc4N)1 (PP-Und)1. UDP-AATGal + di-trans,poly-cis-Undecaprenyl phosphate <=> G13195 + UMP (R12816, EC 2.7.8.-). Catalysed by AATGal transferase: SP_1838.
  UDP-D-glucose + (FucNAc4N)1 (PP-Und)1 => (FucNAc4N)1 (Glc)1 (PP-Und)1. UDP-D-glucose + G13195 <=> UDP + G13196 (R12817, EC 2.4.1.-). Catalysed by teichoic acid beta-1,3-glucosyltransferase: SP_0102.
  CDP-ribitol + (FucNAc4N)1 (Glc)1 (PP-Und)1 => (FucNAc4N)1 (Glc)1 (Rib-ol)1 (P)1 (PP-Und)1. CDP-ribitol + G13196 <=> CMP + G13197 (R12818). Catalysed by teichoic acid ribitol-phosphate transferase: licD3 (SP_1367).
  UDP-N-acetyl-D-galactosamine + (FucNAc4N)1 (Glc)1 (Rib-ol)1 (P)1 (PP-Und)1 => (FucNAc4N)1 (GalNAc)1 (Glc)1 (Rib-ol)1 (P)1 (PP-Und)1. UDP-N-acetyl-D-galactosamine + G13197 <=> UDP + G13198 (R12819, EC 2.4.1.-). Catalysed by teichoic acid N-acetylgalactosaminyltransferase: SP_1365.
  UDP-N-acetyl-D-galactosamine + (FucNAc4N)1 (GalNAc)1 (Glc)1 (Rib-ol)1 (P)1 (PP-Und)1 => (FucNAc4N)1 (GalNAc)2 (Glc)1 (Rib-ol)1 (P)1 (PP-Und)1. UDP-N-acetyl-D-galactosamine + G13198 <=> UDP + G13199 (R12820, EC 2.4.1.-). Catalysed by teichoic acid N-acetylgalactosaminyltransferase: SP_1366.
  D-Alanine + alpha-Glycosylated WTA => (Ala)1 (Glc)1 (GlcNAc)1 (Gro)2 (ManNAc)1 (*)1 (P)2 (PP-Und)1. ATP + D-Alanine + alpha-Glycosylated WTA <=> AMP + Diphosphate + G13180 (R12863, EC 6.1.1.13). Catalysed by D-alanine--poly(phosphoribitol) ligase subunit 1: dltA; membrane protein involved in D-alanine export: dltB; D-alanine transfer protein: dltD; D-alanine--poly(phosphoribitol) ligase subunit 2: dltC.
  D-Alanine + beta-Glycosylated WTA => (Ala)1 (Glc)1 (GlcNAc)1 (Gro)1 (ManNAc)1 (Rib-ol)2 (*)1 (P)3 (PP-Und)1. ATP + D-Alanine + beta-Glycosylated WTA <=> AMP + Diphosphate + G13171 (R12867, EC 6.1.1.13). Catalysed by D-alanine--poly(phosphoribitol) ligase subunit 1: dltA; membrane protein involved in D-alanine export: dltB; D-alanine transfer protein: dltD; D-alanine--poly(phosphoribitol) ligase subunit 2: dltC.
  D-Alanine + alpha-O-GlcNAcylated WTA => (Ala)1 (GlcNAc)2 (Gro)2 (ManNAc)1 (Rib-ol)1 (*)1 (P)3 (PP-Und)1. ATP + D-Alanine + alpha-O-GlcNAcylated WTA <=> AMP + Diphosphate + G13175 (R12871, EC 6.1.1.13). Catalysed by D-alanine--poly(phosphoribitol) ligase subunit 1: dltA; membrane protein involved in D-alanine export: dltB; D-alanine transfer protein: dltD; D-alanine--poly(phosphoribitol) ligase subunit 2: dltC.
  D-Alanine + beta-O-GlcNAcylated WTA => (Ala)1 (GlcNAc)2 (Gro)2 (ManNAc)1 (Rib-ol)1 (*)1 (P)3 (PP-Und)1. ATP + D-Alanine + beta-O-GlcNAcylated WTA <=> AMP + Diphosphate + G13177 (R12873, EC 6.1.1.13). Catalysed by D-alanine--poly(phosphoribitol) ligase subunit 1: dltA; membrane protein involved in D-alanine export: dltB; D-alanine transfer protein: dltD; D-alanine--poly(phosphoribitol) ligase subunit 2: dltC.
  D-Alanine + (GlcNAc)2 (Gro)2 (ManNAc)1 (Rib-ol)1 (*)1 (P)3 (PP-Und)1 => (Ala)1 (GlcNAc)2 (Gro)2 (ManNAc)1 (Rib-ol)1 (*)1 (P)3 (PP-Und)1. ATP + D-Alanine + G13178 <=> AMP + Diphosphate + G13179 (R12875, EC 6.1.1.13). Catalysed by D-alanine--poly(phosphoribitol) ligase subunit 1: dltA; membrane protein involved in D-alanine export: dltB; D-alanine transfer protein: dltD; D-alanine--poly(phosphoribitol) ligase subunit 2: dltC.
  UDP-N-acetyl-alpha-D-glucosamine => UDP-2-acetamido-4-dehydro-2,6-dideoxyglucose. UDP-N-acetyl-alpha-D-glucosamine <=> UDP-2-acetamido-4-dehydro-2,6-dideoxyglucose + H2O (R10266, EC 4.2.1.135). Catalysed by UDP-N-acetylglucosamine 4,6-dehydratase: SP_0103.
  UDP-2-acetamido-4-dehydro-2,6-dideoxyglucose => UDP-AATGal. UDP-2-acetamido-4-dehydro-2,6-dideoxyglucose + L-Glutamate <=> UDP-AATGal + 2-Oxoglutarate (R12906, EC 2.6.1.-). Catalysed by UDP-4-amino-4,6-dideoxy-N-acetyl-beta-L-altrosamine / UDP-2-acetamido-4-dehydro-2,6-dideoxyglucose transaminase: SP_1837.
  UDP-D-glucose + 1,2-Diacyl-sn-glycerol => alpha-Glc-DAG. UDP-D-glucose + 1,2-Diacyl-sn-glycerol <=> UDP + alpha-Glc-DAG (R12902, EC 2.4.1.337). Catalysed by 1,2-diacylglycerol 3-alpha-glucosyltransferase: SP_1076.
  UDP-D-galactose + alpha-Glc-DAG => GalGlc-DAG. UDP-D-galactose + alpha-Glc-DAG <=> UDP + GalGlc-DAG (R12903, EC 2.4.1.-). Catalysed by 1,2-diacylglycerol-3-alpha-glucose alpha-1,2-galactosyltransferase: cpoA (SP_1075).

## Other genes on the map
  SP_1368: psr protein [K01005; EC 2.7.8.-]
  SP_1942: putative transcriptional regulator [K01005; EC 2.7.8.-]

The pathway described above: Teichoic acid biosynthesis - Streptococcus pneumoniae TIGR4 (virulent serotype 4)
KEGG pathway spn00552
Class: Metabolism > Glycan biosynthesis and metabolism

Teichoic acids (TAs) are a class of cell surface glycopolymers found in the cell wall of Gram-positive bacteria. They are anionic polymers consisting of glycerol phosphate (GroP) or ribitol phosphate (RboP) repeat units linked by phosphodiester bonds. There are two types of teichoic acids: wall teichoic acid (WTA), which is attached to peptidoglycan by a disaccharide linkage unit, and lipoteichoic acid (LTA), which is attached to the plasma membrane by the Glc-DAG anchor. The repat units of both WTA and LTA may further be modified by glycosyl residues and/or D-alanine esters, generating structural variations.
